KBase model GCF_000195755.1: Exchange and demand reactions
Organism: Nitratidesulfovibrio vulgaris str. Hildenborough
90 reactions.

Boundary reactions, extracellular space, leaves the system: Gly-Gln; ARSENOBETAINE; BET; Gly-Cys; L-Aspartate; D-Mannitol; Gly-Met; Spermidine; gly-asp-L; Vitamin B12; N-Acetyl-D-glucosamine; Butyro-betaine; Fumarate; Gly-Phe; Glycerol-3-phosphate; Sorbitol; Hg2+; Sucrose; Maltose; Nitrite; Ala-His; Uracil; Ursin; Cys-Gly; L-Glutamine; Ala-Gln; L-Valine; Cd2+; BIOT; Cbl; L-alanylglycine; Ala-Leu; L-Glutamate; GLUM; Pb; PAN; CO2; Succinate; Vitamin B12r; Gly-Tyr; ala-L-asp-L; Gly-Leu; ala-L-glu-L; L-Lysine; Nitrate; gly-glu-L; met-L-ala-L; ocdca; Palmitate; L-Tryptophan; L-Leucine; gly-pro-L; Myristic acid; Glycerol; PPi; Putrescine; TRHL; L-Proline; Salicin; L-Isoleucine; Dulcose; D-Mannose; L-Lactate; HYXN; Urea; ala-L-Thr-L; crotonobetaine; gly-asn-L; D-Fructose.

Boundary reactions, extracellular space, both ways: Fe2+; Ca2+; O2; H+; Sulfate; Cl-; Mn2+; fe3; K+; Co2+; Phosphate; Cu2+; Zn2+; Mg; D-Glucose; NH3; Na+; H2O.

Boundary reactions, cytosol, leaves the system: Biomass; glycogen(n-1); S-Adenosyl-4-methylthio-2-oxobutanoate.